Cardiolipin Biosynthesis CL(16:1(11Z)/16:1(9Z)/20:0/20:1(13Z)) (SMP0011871, PW012729)

Organism: Saccharomyces cerevisiae
Category: Metabolite Pathway / Metabolic

Summary:
The biosynthesis of cardiolipin (CL) begins in the endoplasmic reticulum. Glycerone phosphate interacts with an NADPH resulting in the release of NADP and glycerol 3-phosphate. Glycerol 3-phosphate reacts with glycerol-3-phosphate O-acyltransferase resulting in the release of 1-acyl-sn-glycerol 3-phosphate (lysophosphatidic acid or LysoPA). The resulting compound reacts with an acyl-CoA via lysophosphatidate acyltransferase, resulting in the release of a phosphatidic acid (PA or 1,2-diacyl-sn-glycerol 3-phosphate). Phosphatidic acid is transported to the mitochondrial outer membrane. Once in, it gets transported into the mitochondrial inner membrane. The phosphatidic acid reacts with cytidine triphosphate through a phosphatidate cytidyltransferase resulting in the release of a CDP-diacylglycerol (CDP-DG). The resulting compound reacts with a glycerol 3-phosphate through a CDP-diacylglycerol-glycerol-3-phosphate 3-phosphatidyltransferase resulting in the release of cytidine monophosphate and phosphatidylglycerophosphate (PGP). PGP reacts with phosphatidylglycerophosphatase GEP4 resulting in the release of phosphatidylglycerol (PG). PG reacts with a CDP-DG through a cardiolipin synthase resulting in the release of CL and cytidine monophosphate. Cardiolipin remodelling begins with the removal of an acyl chain to form 1-monolysocardiolipin (1-MLCL) via the lipase Cld1p. This is followed by the enzyme Taz1p transferring an acyl chain from a phospholipid (e.g. phosphatidylcholine) to reform cardiolipin.

Steps:
1. Hydrogen Ion + Glycerone phosphate + NADPH => NADP + Glycerol 3-phosphate
2. (2E)-Hexadecenoyl-CoA + Glycerol 3-phosphate => Coenzyme A + 1-palmitoylglycerol 3-phosphate; catalyst: Glycerol-3-phosphate O-acyltransferase (GPT2, SCT1)
3. Palmityl-CoA + 1-palmitoylglycerol 3-phosphate => Coenzyme A + PA(16:1(11Z)/16:1(9Z)); catalyst: oleoyl-CoA: lysophosphatidate acyltransferase (LOA1, ALE1, TGL4, SLC1, TGL5)
4. Transport: PA(16:1(11Z)/16:1(9Z)) [Endoplasmic Reticulum] => PA(16:1(11Z)/16:1(9Z)) [Mitochondrial Outer Membrane]; transporter: ERMES COMPLEX (MMM1, MDM12, MDM10, MDM34)
5. Transport: PA(16:1(11Z)/16:1(9Z)) [Mitochondrial Outer Membrane] => PA(16:1(11Z)/16:1(9Z)) [Inner Membrane]; transporter: Ups1/Mdm35p heterodimer (UPS1, MDM35)
6. Cytidine triphosphate + Hydrogen Ion + PA(16:1(11Z)/16:1(9Z)) => CDP-DG(16:1(11Z)/16:1(9Z)) + Pyrophosphate; catalyst: Phosphatidate cytidylyltransferase (CDS1, TAM41); EC 2.7.7.41
7. CDP-DG(16:1(11Z)/16:1(9Z)) + Glycerol 3-phosphate => Cytidine monophosphate + Hydrogen Ion + PGP(16:1(11Z)/16:1(9Z)); catalyst: CDP-diacylglycerol--glycerol-3-phosphate 3-phosphatidyltransferase (PGS1); EC 2.7.8.5
8. Water + PGP(16:1(11Z)/16:1(9Z)) => PG(16:1(11Z)/16:1(9Z)) + Phosphate; catalyst: Phosphatidylglycerophosphatase GEP4, mitochondrial (GEP4); EC 3.1.3.27
9. PG(16:1(11Z)/16:1(9Z)) + CDP-DG(20:0/20:1(13Z)) => Cytidine monophosphate + CL(16:1(11Z)/16:1(9Z)/20:0/20:1(13Z)) + Hydrogen Ion; catalyst: Cardiolipin synthase (CMP-forming) (CRD1); EC 2.7.8.41
10. CL(16:1(11Z)/16:1(9Z)/20:0/20:1(13Z)) => CL(16:1(11Z)/16:1(9Z)/20:0/20:1(13Z)) (the change is not specified)
11. CL(16:1(11Z)/16:1(9Z)/20:0/20:1(13Z)) => 1-MLCL(0:0/16:0/16:0/16:0); catalyst: lipase Cldp1 (CENPK1137D_3078)
12. 1-MLCL(0:0/16:0/16:0/16:0) => 2-MLCL(16:0/16:0/16:0/0:0)
13. 2-MLCL(16:0/16:0/16:0/0:0) => 2-MLCL(16:0/16:0/16:0/0:0) (the change is not specified)
14. 2-MLCL(16:0/16:0/16:0/0:0) => CL(16:1(11Z)/16:1(9Z)/20:0/20:1(13Z)); catalyst: transacylase Taz1p (CENPK1137D_1833)

Proteins:
Glycerol-3-phosphate O-acyltransferase 2 (GPT2, P36148); Glycerol-3-phosphate O-acyltransferase 1 (SCT1, P32784); acyl-CoA:lyso-phospholipid acyltransferase (ALE1, Q08548); Probable 1-acyl-sn-glycerol-3-phosphate acyltransferase (SLC1, P33333); Lipase 4 (TGL4, P36165); Lysophosphatidic acid:oleoyl-CoA acyltransferase 1 (LOA1, Q06508); Lipase 5 (TGL5, Q12043); CDP-diacylglycerol--glycerol-3-phosphate 3-phosphatidyltransferase (PGS1, P25578); Phosphatidate cytidylyltransferase, mitochondrial (TAM41, P53230); Phosphatidylglycerophosphatase GEP4, mitochondrial (GEP4, P38812); Protein UPS1, mitochondrial (UPS1, Q05776); Mitochondrial distribution and morphology protein 34 (MDM34, P53083); Phosphatidate cytidylyltransferase (CDS1, P38221); Mitochondrial distribution and morphology protein 35 (MDM35, O60200); Maintenance of mitochondrial morphology protein 1 (MMM1, P41800); Mitochondrial distribution and morphology protein 10 (MDM10, P18409); Mitochondrial distribution and morphology protein 12 (MDM12, Q92328); Cardiolipin synthase (CMP-forming) (CRD1, Q07560); lipase Cldp1 (CENPK1137D_3078, N1P9W4); transacylase Taz1p (CENPK1137D_1833, N1NWI7)

Metabolites:
(2E)-Hexadecenoyl-CoA; 1-MLCL(0:0/16:0/16:0/16:0); 1-palmitoylglycerol 3-phosphate; 2-MLCL(16:0/16:0/16:0/0:0); CDP-DG(16:1(11Z)/16:1(9Z)); CDP-DG(20:0/20:1(13Z)); CL(16:1(11Z)/16:1(9Z)/20:0/20:1(13Z)); Coenzyme A; Cytidine monophosphate; Cytidine triphosphate; Glycerol 3-phosphate; Glycerone phosphate; Hydrogen Ion; NADP; NADPH; PA(16:1(11Z)/16:1(9Z)); PG(16:1(11Z)/16:1(9Z)); PGP(16:1(11Z)/16:1(9Z)); Palmityl-CoA; Phosphate; Pyrophosphate; Water

References:
PMID 24184646, PMID 8196651, PMID 7961476, PMID 15210723, PMID 7476212, PMID 8789261, PMID 9169874, PMID 11544256, PMID 8196765, PMID 24374639, PMID 7608137, PMID 1332308, PMID 8972579